D-Glutamine and D-glutamate metabolism in Borrelia turicatae
Subsystem of 142.3 (emmamglass/Bacterial_Pathogens_GENRE_Database), a genome-scale metabolic model of Borrelia turicatae. It holds 4 reactions and 4 genes.
The model file names no subsystems; reactions are grouped by the subsystem or pathway that their identifiers have in BiGG, VMH, KEGG or MetaCyc, so a group may be only a fragment of its pathway.
The model names genes by KEGG entries, such as btu:BT0817. These are probably homologs, not this organism's own genes.

- UDP-MurNAc + ATP + L-Alanine -> UDP-N-acetylmuramoyl-L-alanine + ADP + Phosphate + H+ in the cytosol. UDP-N-acetylmuramate:L-alanine ligase (ADP-forming) (EC 6.3.2.8), encoded by btu:BT0817.
- UDP-N-acetylmuramoyl-L-alanine + ATP + D-Glutamate -> UDP-N-acetylmuramoyl-L-alanyl-D-glutamate + ADP + Phosphate + H+ in the cytosol. UDP-N-acetylmuramoyl-L-alanine:D-glutamate ligase(ADP-forming) (EC 6.3.2.9), encoded by btu:BT0585.
- L-Glutamate <-> D-Glutamate in the cytosol. Glutamate Racemase (EC 5.1.1.3), encoded by btu:BT0100.
- D-Glutamine + H2O -> NH3 + D-Glutamate in the cytosol. D-Glutamine amidohydrolase (EC 3.5.1.2, 3.5.1.35, 3.5.1.38), encoded by hht:F506_08165.